cmtKEGGModel (sysbiomics/Cordyceps_militaris-GEM): Fatty acid biosynthesis
Organism: an organism or community that the file does not name
45 reactions and 33 genes.

- ATP + Acetyl-CoA + HCO3- <=> ADP + Orthophosphate + Malonyl-CoA in the system. acetyl-CoA:carbon-dioxide ligase (ADP-forming) (EC 6.4.1.2), encoded by CCM_09369.
- Malonyl-CoA + Acyl-carrier protein <=> CoA + Malonyl-[acyl-carrier protein] in the system. Malonyl-CoA:[acyl-carrier-protein] S-malonyltransferase (EC 2.3.1.-, 2.3.1.39, 2.3.1.85, 2.3.1.86), encoded by (CCM_00603) or (CCM_01282) or (CCM_01518) or (CCM_01946) or (CCM_01947) or (CCM_02374) or (CCM_02997) or (CCM_04722) or (CCM_08016) or (CCM_08018) or (CCM_08261) or (CCM_09042) or (CCM_09164) or (CCM_09346).
- Malonyl-[acyl-carrier protein] + Acetyl-[acyl-carrier protein] <=> CO2 + Acyl-carrier protein + Acetoacetyl-[acp] in the system. Acyl-[acyl-carrier-protein]:malonyl-[acyl-carrier-protein] C-acyltransferase (decarboxylating) (EC 2.3.1.179, 2.3.1.41, 2.3.1.85, 2.3.1.86), encoded by (CCM_00603) or (CCM_01282) or (CCM_01518) or (CCM_01811) or (CCM_01946) or (CCM_01947) or (CCM_02374) or (CCM_02998) or (CCM_04722) or (CCM_08016) or (CCM_08018) or (CCM_08261) or (CCM_09042) or (CCM_09346).
- Acetyl-CoA + Acyl-carrier protein <=> CoA + Acetyl-[acyl-carrier protein] in the system. acetyl-CoA:[acyl-carrier-protein] S-acetyltransferase (EC 2.3.1.-, 2.3.1.38, 2.3.1.85, 2.3.1.86), encoded by (CCM_00603) or (CCM_01282) or (CCM_01518) or (CCM_01946) or (CCM_01947) or (CCM_02374) or (CCM_02997) or (CCM_04722) or (CCM_08016) or (CCM_08018) or (CCM_08261) or (CCM_09042) or (CCM_09346).
- Malonyl-[acyl-carrier protein] + Dodecanoyl-[acyl-carrier protein] <=> CO2 + Acyl-carrier protein + 3-Oxotetradecanoyl-[acp] in the system. dodecanoyl-[acyl-carrier-protein]:malonyl-[acyl-carrier-protein] C-acyltransferase (decarboxylating) (EC 2.3.1.179, 2.3.1.41, 2.3.1.85, 2.3.1.86), encoded by (CCM_00603) or (CCM_01282) or (CCM_01518) or (CCM_01811) or (CCM_01946) or (CCM_01947) or (CCM_02374) or (CCM_02998) or (CCM_04722) or (CCM_08016) or (CCM_08018) or (CCM_08261) or (CCM_09042) or (CCM_09346).
- Malonyl-[acyl-carrier protein] + Butyryl-[acp] <=> CO2 + Acyl-carrier protein + 3-Oxohexanoyl-[acp] in the system. butyryl-[acyl-carrier protein]:malonyl-[acyl-carrier-protein] C-acyltransferase (decarboxylating) (EC 2.3.1.179, 2.3.1.41, 2.3.1.85, 2.3.1.86), encoded by (CCM_00603) or (CCM_01282) or (CCM_01518) or (CCM_01811) or (CCM_01946) or (CCM_01947) or (CCM_02374) or (CCM_02998) or (CCM_04722) or (CCM_08016) or (CCM_08018) or (CCM_08261) or (CCM_09042) or (CCM_09346).
- Malonyl-[acyl-carrier protein] + Hexanoyl-[acp] <=> CO2 + Acyl-carrier protein + 3-Oxooctanoyl-[acp] in the system. hexanoyl-[acyl-carrier protein]:malonyl-[acyl-carrier-protein] C-acyltransferase (decarboxylating) (EC 2.3.1.179, 2.3.1.41, 2.3.1.85, 2.3.1.86), encoded by (CCM_00603) or (CCM_01282) or (CCM_01518) or (CCM_01811) or (CCM_01946) or (CCM_01947) or (CCM_02374) or (CCM_02998) or (CCM_04722) or (CCM_08016) or (CCM_08018) or (CCM_08261) or (CCM_09042) or (CCM_09346).
- Malonyl-[acyl-carrier protein] + Octanoyl-[acp] <=> CO2 + Acyl-carrier protein + 3-Oxodecanoyl-[acp] in the system. Octanoyl-[acyl-carrier protein]:malonyl-[acyl-carrier-protein] C-acyltransferase (decarboxylating) (EC 2.3.1.179, 2.3.1.41, 2.3.1.85, 2.3.1.86), encoded by (CCM_00603) or (CCM_01282) or (CCM_01518) or (CCM_01811) or (CCM_01946) or (CCM_01947) or (CCM_02374) or (CCM_02998) or (CCM_04722) or (CCM_08016) or (CCM_08018) or (CCM_08261) or (CCM_09042) or (CCM_09346).
- Malonyl-[acyl-carrier protein] + Decanoyl-[acp] <=> CO2 + Acyl-carrier protein + 3-Oxododecanoyl-[acp] in the system. Decanoyl-[acyl-carrier protein]:malonyl-[acyl-carrier-protein] C-acyltransferase (decarboxylating) (EC 2.3.1.179, 2.3.1.41, 2.3.1.85, 2.3.1.86), encoded by (CCM_00603) or (CCM_01282) or (CCM_01518) or (CCM_01811) or (CCM_01946) or (CCM_01947) or (CCM_02374) or (CCM_02998) or (CCM_04722) or (CCM_08016) or (CCM_08018) or (CCM_08261) or (CCM_09042) or (CCM_09346).
- Malonyl-[acyl-carrier protein] + Tetradecanoyl-[acp] <=> CO2 + Acyl-carrier protein + 3-Oxohexadecanoyl-[acp] in the system. Tetradecanoyl-[acyl-carrier protein]:malonyl-[acyl-carrier-protein] C-acyltransferase (decarboxylating) (EC 2.3.1.179, 2.3.1.41, 2.3.1.85, 2.3.1.86), encoded by (CCM_00603) or (CCM_01282) or (CCM_01518) or (CCM_01811) or (CCM_01946) or (CCM_01947) or (CCM_02374) or (CCM_02998) or (CCM_04722) or (CCM_08016) or (CCM_08018) or (CCM_08261) or (CCM_09042) or (CCM_09346).
- CoA + Hexadecanoyl-[acp] <=> Palmitoyl-CoA + Acyl-carrier protein in the system. palmitoyl-[acp]:CoA S-palmitoyltransferase (EC 2.3.1.-, 2.3.1.86), encoded by CCM_02997.
- ATP + CoA + Hexadecanoic acid <=> Diphosphate + AMP + Palmitoyl-CoA in the system. Palmitate:CoA ligase (AMP-forming) (EC 6.2.1.3), encoded by (CCM_05072) or (CCM_05690) or (CCM_08889).
- H2O + Hexadecanoyl-[acp] <=> Acyl-carrier protein + Hexadecanoic acid in the system. hexadecanoyl-[acyl-carrier protein] hydrolase (EC 2.3.1.85, 3.1.2.14), encoded by (CCM_00603) or (CCM_01282) or (CCM_01518) or (CCM_01946) or (CCM_01947) or (CCM_02374) or (CCM_04722) or (CCM_08016) or (CCM_08018) or (CCM_08261) or (CCM_09042) or (CCM_09346).
- H2O + Tetradecanoyl-[acp] <=> Acyl-carrier protein + Tetradecanoic acid in the system. tetradecanoyl-[acyl-carrier protein] hydrolase (EC 3.1.2.14), encoded by (CCM_00603) or (CCM_01282) or (CCM_01518) or (CCM_01946) or (CCM_01947) or (CCM_02374) or (CCM_04722) or (CCM_08016) or (CCM_08018) or (CCM_08261) or (CCM_09042) or (CCM_09346).
- NADP+ + (3R)-3-Hydroxypalmitoyl-[acyl-carrier protein] <=> NADPH + H+ + 3-Oxohexadecanoyl-[acp] in the system. (3R)-3-Hydroxypalmitoyl-[acyl-carrier-protein]:NADP+ oxidoreductase (EC 1.1.1.100, 2.3.1.-, 2.3.1.85, 2.3.1.86), encoded by (CCM_00221) or (CCM_00603) or (CCM_00703) or (CCM_01282) or (CCM_01518) or (CCM_01664) or (CCM_01693) or (CCM_01946) or (CCM_01947) or (CCM_02374) or (CCM_02998) or (CCM_03662) or (CCM_03982) or (CCM_04722) or (CCM_05145) or (CCM_05642) or (CCM_05671) or (CCM_07695) or (CCM_08016) or (CCM_08018) or (CCM_08261) or (CCM_08645) or (CCM_09042) or (CCM_09346).
- NADP+ + (R)-3-Hydroxydodecanoyl-[acp] <=> NADPH + H+ + 3-Oxododecanoyl-[acp] in the system. (3R)-3-Hydroxydodecanoyl-[acyl-carrier-protein]:NADP+ oxidoreductase (EC 1.1.1.100, 2.3.1.-, 2.3.1.85, 2.3.1.86), encoded by (CCM_00221) or (CCM_00703) or (CCM_01664) or (CCM_01693) or (CCM_02997) or (CCM_02998) or (CCM_03662) or (CCM_03982) or (CCM_05145) or (CCM_05642) or (CCM_05671) or (CCM_07695) or (CCM_08645).
- NADP+ + (3R)-3-Hydroxydecanoyl-[acyl-carrier protein] <=> NADPH + 3-Oxodecanoyl-[acp] in the system. (3R)-3-Hydroxydecanoyl-[acyl-carrier-protein]:NADP+ oxidoreductase (EC 1.1.1.100, 2.3.1.-, 2.3.1.85, 2.3.1.86), encoded by (CCM_00221) or (CCM_00603) or (CCM_00703) or (CCM_01282) or (CCM_01518) or (CCM_01664) or (CCM_01693) or (CCM_01946) or (CCM_01947) or (CCM_02374) or (CCM_02998) or (CCM_03662) or (CCM_03982) or (CCM_04722) or (CCM_05145) or (CCM_05642) or (CCM_05671) or (CCM_07695) or (CCM_08016) or (CCM_08018) or (CCM_08261) or (CCM_08645) or (CCM_09042) or (CCM_09346).
- NADP+ + (3R)-3-Hydroxyoctanoyl-[acyl-carrier protein] <=> NADPH + H+ + 3-Oxooctanoyl-[acp] in the system. (3R)-3-Hydroxyoctanoyl-[acyl-carrier-protein]:NADP+ oxidoreductase (EC 1.1.1.100, 2.3.1.-, 2.3.1.85, 2.3.1.86), encoded by (CCM_00221) or (CCM_00603) or (CCM_00703) or (CCM_01282) or (CCM_01518) or (CCM_01664) or (CCM_01693) or (CCM_01946) or (CCM_01947) or (CCM_02374) or (CCM_02998) or (CCM_03662) or (CCM_03982) or (CCM_04722) or (CCM_05145) or (CCM_05642) or (CCM_05671) or (CCM_07695) or (CCM_08016) or (CCM_08018) or (CCM_08261) or (CCM_08645) or (CCM_09042) or (CCM_09346).
- NADP+ + (R)-3-Hydroxyhexanoyl-[acp] <=> NADPH + H+ + 3-Oxohexanoyl-[acp] in the system. (3R)-3-Hydroxyhexanoyl-[acyl-carrier-protein]:NADP+ oxidoreductase (EC 1.1.1.100, 2.3.1.-, 2.3.1.85, 2.3.1.86), encoded by (CCM_00221) or (CCM_00603) or (CCM_00703) or (CCM_01282) or (CCM_01518) or (CCM_01664) or (CCM_01693) or (CCM_01946) or (CCM_01947) or (CCM_02374) or (CCM_02998) or (CCM_03662) or (CCM_03982) or (CCM_04722) or (CCM_05145) or (CCM_05642) or (CCM_05671) or (CCM_07695) or (CCM_08016) or (CCM_08018) or (CCM_08261) or (CCM_08645) or (CCM_09042) or (CCM_09346).
- NADP+ + (3R)-3-Hydroxytetradecanoyl-[acyl-carrier protein] <=> NADPH + H+ + 3-Oxotetradecanoyl-[acp] in the system. (3R)-3-Hydroxytetradecanoyl-[acyl-carrier-protein]:NADP+ oxidoreductase (EC 1.1.1.100, 2.3.1.-, 2.3.1.85, 2.3.1.86), encoded by (CCM_00221) or (CCM_00603) or (CCM_00703) or (CCM_01282) or (CCM_01518) or (CCM_01664) or (CCM_01693) or (CCM_01946) or (CCM_01947) or (CCM_02374) or (CCM_02998) or (CCM_03662) or (CCM_03982) or (CCM_04722) or (CCM_05145) or (CCM_05642) or (CCM_05671) or (CCM_07695) or (CCM_08016) or (CCM_08018) or (CCM_08261) or (CCM_08645) or (CCM_09042) or (CCM_09346).
- NADP+ + (3R)-3-Hydroxybutanoyl-[acyl-carrier protein] <=> NADPH + H+ + Acetoacetyl-[acp] in the system. (3R)-3-Hydroxybutanoyl-[acyl-carrier protein]:NADP+ oxidoreductase (EC 1.1.1.100, 2.3.1.-, 2.3.1.85, 2.3.1.86), encoded by (CCM_00221) or (CCM_00603) or (CCM_00703) or (CCM_01282) or (CCM_01518) or (CCM_01664) or (CCM_01693) or (CCM_01946) or (CCM_01947) or (CCM_02374) or (CCM_02998) or (CCM_03662) or (CCM_03982) or (CCM_04722) or (CCM_05145) or (CCM_05642) or (CCM_05671) or (CCM_07695) or (CCM_08016) or (CCM_08018) or (CCM_08261) or (CCM_08645) or (CCM_09042) or (CCM_09346).
- Malonyl-[acyl-carrier protein] + Hexadecanoyl-[acp] => CO2 + Acyl-carrier protein + 3-Oxostearoyl-[acp] in the system. 3oxoacyl-acp synthase (c18:0) (EC 2.3.1.-, 2.3.1.179, 2.3.1.199, 2.3.1.41), encoded by (CCM_01811) or (CCM_03752).
- NADPH + H+ + 3-Oxostearoyl-[acp] <=> NADP+ + (R)-3-Hydroxyoctadecanoyl-[acp] in the system. 3oxoacyl-acp reductase (c18:0) (EC 1.1.1.100, 2.3.1.-), encoded by (CCM_00221) or (CCM_00703) or (CCM_01664) or (CCM_01693) or (CCM_03662) or (CCM_03982) or (CCM_05145) or (CCM_05642) or (CCM_05671) or (CCM_07695) or (CCM_08645).
- (3R)-3-Hydroxybutanoyl-[acyl-carrier protein] <=> H2O + But-2-enoyl-[acyl-carrier protein] in the system. (3R)-3-Hydroxybutanoyl-[acyl-carrier-protein] hydro-lyase (EC 2.3.1.-, 2.3.1.85, 2.3.1.86, 4.2.1.59), encoded by (CCM_00603) or (CCM_01282) or (CCM_01518) or (CCM_01946) or (CCM_01947) or (CCM_02374) or (CCM_02997) or (CCM_04722) or (CCM_08016) or (CCM_08018) or (CCM_08261) or (CCM_09042) or (CCM_09346).
- NADP+ + Butyryl-[acp] <=> NADPH + H+ + But-2-enoyl-[acyl-carrier protein] in the system. butyryl-[acp]:NADP+ trans-2-oxidoreductase (EC 1.3.1.10, 1.3.1.104, 1.3.1.39, 2.3.1.85), encoded by (CCM_00603) or (CCM_01282) or (CCM_01518) or (CCM_01946) or (CCM_01947) or (CCM_02374) or (CCM_02997) or (CCM_04722) or (CCM_08016) or (CCM_08018) or (CCM_08261) or (CCM_09042) or (CCM_09346).
- NAD+ + Butyryl-[acp] <=> NADH + H+ + But-2-enoyl-[acyl-carrier protein] in the system. butyryl-[acp]:NAD+ trans-2-oxidoreductase (EC 1.3.1.9, 2.3.1.-), encoded by CCM_04592.
- (3R)-3-Hydroxydecanoyl-[acyl-carrier protein] <=> H2O + trans-Dec-2-enoyl-[acp] in the system. (3R)-3-Hydroxybutanoyl-[acyl-carrier-protein] hydro-lyase (EC 2.3.1.-, 2.3.1.85, 2.3.1.86, 4.2.1.59), encoded by (CCM_00603) or (CCM_01282) or (CCM_01518) or (CCM_01946) or (CCM_01947) or (CCM_02374) or (CCM_02997) or (CCM_04722) or (CCM_08016) or (CCM_08018) or (CCM_08261) or (CCM_09042) or (CCM_09346).
- NADP+ + Decanoyl-[acp] <=> NADPH + H+ + trans-Dec-2-enoyl-[acp] in the system. decanoyl-[acp]:NADP+ trans-2-oxidoreductase (EC 1.3.1.10, 1.3.1.104, 1.3.1.39, 2.3.1.85), encoded by (CCM_00603) or (CCM_01282) or (CCM_01518) or (CCM_01946) or (CCM_01947) or (CCM_02374) or (CCM_02997) or (CCM_04722) or (CCM_08016) or (CCM_08018) or (CCM_08261) or (CCM_09042) or (CCM_09346).
- NAD+ + Decanoyl-[acp] <=> NADH + H+ + trans-Dec-2-enoyl-[acp] in the system. decanoyl-[acp]:NAD+ trans-2-oxidoreductase (EC 1.3.1.9, 2.3.1.-), encoded by CCM_04592.
- (3R)-3-Hydroxyoctanoyl-[acyl-carrier protein] <=> H2O + trans-Oct-2-enoyl-[acp] in the system. (3R)-3-Hydroxybutanoyl-[acyl-carrier-protein] hydro-lyase; (EC 2.3.1.-, 2.3.1.85, 2.3.1.86, 4.2.1.59), encoded by (CCM_00603) or (CCM_01282) or (CCM_01518) or (CCM_01946) or (CCM_01947) or (CCM_02374) or (CCM_02997) or (CCM_04722) or (CCM_08016) or (CCM_08018) or (CCM_08261) or (CCM_09042) or (CCM_09346).
- NADP+ + Octanoyl-[acp] <=> NADPH + H+ + trans-Oct-2-enoyl-[acp] in the system. octanoyl-[acp]:NADP+ trans-2-oxidoreductase (EC 1.3.1.10, 1.3.1.104, 1.3.1.39, 2.3.1.85), encoded by (CCM_00603) or (CCM_01282) or (CCM_01518) or (CCM_01946) or (CCM_01947) or (CCM_02374) or (CCM_02997) or (CCM_04722) or (CCM_08016) or (CCM_08018) or (CCM_08261) or (CCM_09042) or (CCM_09346).
- NAD+ + Octanoyl-[acp] <=> NADH + H+ + trans-Oct-2-enoyl-[acp] in the system. octanoyl-[acp]:NAD+ trans-2-oxidoreductase (EC 1.3.1.9, 2.3.1.-), encoded by CCM_04592.
- (3R)-3-Hydroxypalmitoyl-[acyl-carrier protein] <=> H2O + trans-Hexadec-2-enoyl-[acp] in the system. (3R)-3-hydroxypalmitoyl-[acyl-carrier-protein] hydro-lyase (EC 2.3.1.-, 2.3.1.85, 2.3.1.86, 4.2.1.59), encoded by (CCM_00603) or (CCM_01282) or (CCM_01518) or (CCM_01946) or (CCM_01947) or (CCM_02374) or (CCM_02997) or (CCM_04722) or (CCM_08016) or (CCM_08018) or (CCM_08261) or (CCM_09042) or (CCM_09346).
- NADP+ + Hexadecanoyl-[acp] <=> NADPH + H+ + trans-Hexadec-2-enoyl-[acp] in the system. hexadecanoyl-[acp]:NADP+ trans-2-oxidoreductase (EC 1.3.1.10, 1.3.1.104, 1.3.1.39, 2.3.1.85), encoded by (CCM_00603) or (CCM_01282) or (CCM_01518) or (CCM_01946) or (CCM_01947) or (CCM_02374) or (CCM_02997) or (CCM_04722) or (CCM_08016) or (CCM_08018) or (CCM_08261) or (CCM_09042) or (CCM_09346).
- NAD+ + Hexadecanoyl-[acp] <=> NADH + H+ + trans-Hexadec-2-enoyl-[acp] in the system. hexadecanoyl-[acp]:NAD+ trans-2-oxidoreductase (EC 1.3.1.9, 2.3.1.-), encoded by CCM_04592.
- (3R)-3-Hydroxytetradecanoyl-[acyl-carrier protein] <=> H2O + trans-Tetradec-2-enoyl-[acp] in the system. (3R)-3-Hydroxypalmitoyl-[acyl-carrier-protein] hydro-lyase (EC 2.3.1.-, 2.3.1.85, 2.3.1.86, 4.2.1.59), encoded by (CCM_00603) or (CCM_01282) or (CCM_01518) or (CCM_01946) or (CCM_01947) or (CCM_02374) or (CCM_02997) or (CCM_04722) or (CCM_08016) or (CCM_08018) or (CCM_08261) or (CCM_09042) or (CCM_09346).
- NADP+ + Tetradecanoyl-[acp] <=> NADPH + H+ + trans-Tetradec-2-enoyl-[acp] in the system. tetradecanoyl-[acp]:NADP+ trans-2-oxidoreductase (EC 1.3.1.10, 1.3.1.104, 1.3.1.39, 2.3.1.85), encoded by (CCM_00603) or (CCM_01282) or (CCM_01518) or (CCM_01946) or (CCM_01947) or (CCM_02374) or (CCM_02997) or (CCM_04722) or (CCM_08016) or (CCM_08018) or (CCM_08261) or (CCM_09042) or (CCM_09346).
- NAD+ + Tetradecanoyl-[acp] <=> NADH + H+ + trans-Tetradec-2-enoyl-[acp] in the system. tetradecanoyl-[acp]:NAD+ trans-2-oxidoreductase (EC 1.3.1.9, 2.3.1.-), encoded by CCM_04592.
- NADP+ + Dodecanoyl-[acyl-carrier protein] <=> NADPH + H+ + trans-Dodec-2-enoyl-[acp] in the system. dodecanoyl-[acp]:NADP+ trans-2-oxidoreductase (EC 1.3.1.10, 1.3.1.104, 1.3.1.39, 2.3.1.85), encoded by (CCM_00603) or (CCM_01282) or (CCM_01518) or (CCM_01946) or (CCM_01947) or (CCM_02374) or (CCM_02997) or (CCM_04722) or (CCM_08016) or (CCM_08018) or (CCM_08261) or (CCM_09042) or (CCM_09346).
- (R)-3-Hydroxydodecanoyl-[acp] <=> H2O + trans-Dodec-2-enoyl-[acp] in the system. (3R)-3-Hydroxybutanoyl-[acyl-carrier-protein] hydro-lyase (EC 2.3.1.-, 2.3.1.85, 2.3.1.86, 4.2.1.59), encoded by (CCM_00603) or (CCM_01282) or (CCM_01518) or (CCM_01946) or (CCM_01947) or (CCM_02374) or (CCM_02997) or (CCM_04722) or (CCM_08016) or (CCM_08018) or (CCM_08261) or (CCM_09042) or (CCM_09346).
- NAD+ + Dodecanoyl-[acyl-carrier protein] <=> NADH + H+ + trans-Dodec-2-enoyl-[acp] in the system. dodecanoyl-[acp]:NAD+ trans-2-oxidoreductase (EC 1.3.1.9, 2.3.1.-), encoded by CCM_04592.
- (R)-3-Hydroxyhexanoyl-[acp] <=> H2O + trans-Hex-2-enoyl-[acp] in the system. (3R)-3-Hydroxybutanoyl-[acyl-carrier-protein] hydro-lyase (EC 2.3.1.-, 2.3.1.85, 2.3.1.86, 4.2.1.59), encoded by (CCM_00603) or (CCM_01282) or (CCM_01518) or (CCM_01946) or (CCM_01947) or (CCM_02374) or (CCM_02997) or (CCM_04722) or (CCM_08016) or (CCM_08018) or (CCM_08261) or (CCM_09042) or (CCM_09346).
- NADP+ + Hexanoyl-[acp] <=> NADPH + H+ + trans-Hex-2-enoyl-[acp] in the system. hexanoyl-[acp]:NADP+ trans-2-oxidoreductase (EC 1.3.1.10, 1.3.1.104, 1.3.1.39, 2.3.1.85), encoded by (CCM_00603) or (CCM_01282) or (CCM_01518) or (CCM_01946) or (CCM_01947) or (CCM_02374) or (CCM_02997) or (CCM_04722) or (CCM_08016) or (CCM_08018) or (CCM_08261) or (CCM_09042) or (CCM_09346).
- NAD+ + Hexanoyl-[acp] <=> NADH + H+ + trans-Hex-2-enoyl-[acp] in the system. hexanoyl-[acp]:NAD+ trans-2-oxidoreductase (EC 1.3.1.9, 2.3.1.-), encoded by CCM_04592.
- NADH + H+ + (2E)-Octadecenoyl-[acp] <=> NAD+ + Octadecanoyl-[acyl-carrier protein] in the system. octadecanoyl-[acp]:NAD+ trans-2-oxidoreductase (EC 1.3.1.9, 1.3.1.-, 2.3.1.-), encoded by CCM_04592.